One subsystem of AGORA2 Staphylococcus aureus M0213, a genome-scale metabolic model of Staphylococcus aureus M0213, version 2.01: 7 reactions and 10 genes.

1. 1-pyrroline-5-carboxylate dehydrogenase, EC 1.5.1.12
   1-Pyrroline-5-carboxylate + 2 Water + Nicotinamide adenine dinucleotide -> L-glutamate + proton + Nicotinamide adenine dinucleotide - reduced  (cytosol)
   Genes: B955_RS07410

2. Glutamine Synthetase, EC 6.3.1.2
   ATP + L-glutamate + Ammonium -> ADP + L-glutamine + proton + hydrogenphosphate  (cytosol)
   Genes: 1224922.3.2097_18.peg

3. L-Glutamate:NADP+ oxidoreductase (transaminating), EC 1.4.1.13
   2 L-glutamate + Nicotinamide adenine dinucleotide phosphate <-> 2-Oxoglutarate + L-glutamine + proton + Nicotinamide adenine dinucleotide phosphate - reduced  (cytosol)
   Genes: B955_RS10315 and (B955_RS17805 or B955_RS17810)

4. D-alanine transaminase, EC 2.6.1.21
   2-Oxoglutarate + D-alanine <-> D-Glutamate + Pyruvate  (cytosol)
   Genes: B955_RS16530

5. glutamate racemase, EC 5.1.1.3
   D-Glutamate <-> L-glutamate  (cytosol)
   Genes: 1224922.3.1932.peg

6. glutamate synthase (NADH2), EC 1.4.1.13
   2-Oxoglutarate + L-glutamine + proton + Nicotinamide adenine dinucleotide - reduced -> 2 L-glutamate + Nicotinamide adenine dinucleotide  (cytosol)
   Genes: 1224922.3.1279_1.peg or 1224922.3.1280_1.peg or 1224922.3.1281_2.peg

7. 1-pyrroline-5-carboxylate dehydrogenase, EC 1.5.1.12
   L-Glutamate 5-semialdehyde + Water + Nicotinamide adenine dinucleotide -> L-glutamate + 2 proton + Nicotinamide adenine dinucleotide - reduced  (cytosol)
   Genes: B955_RS07410

Subsystem: Glutamate metabolism